L-lysine degradation I in an organism or community that the file does not name
Subsystem of Pelethosoma_sp944332155_corn_gapFilled_adapted (ParkinsonLab/Chicken_microbiome), a genome-scale metabolic model of an organism or community that the file does not name. It holds 4 reactions and 1 gene.

1. 3-aminopropanal:NAD+ oxidoreductase (rxn00653_c0), EC 1.2.1.19, 1.5.1.35
   2 H+ + NADH + beta-Alanine ⇌ H2O + NAD + 3-Aminopropanal  (cytosol)
   Genes: k141_42_3164_1737

2. glutarate-semialdehyde:NAD+ oxidoreductase (rxn01729_c0), EC 1.2.1.20
   H2O + NAD + 5-Oxopentanoate ⇌ 2 H+ + NADH + Glutarate  (cytosol)
   Genes: k141_42_3164_1737

3. 4-aminobutanal:NAD+ 1-oxidoreductase (rxn01851_c0), EC 1.2.1.19, 1.5.1.35
   H2O + NAD + 4-Aminobutanal → 2 H+ + NADH + GABA  (cytosol)
   Genes: k141_42_3164_1737

4. 1-pyrroline dehydrogenase (rxn13788_c0), EC 1.2.1.19, 1.5.1.35
   2 H2O + NAD + 1-Pyrroline → 2 H+ + NADH + GABA  (cytosol)
   Genes: k141_42_3164_1737